One subsystem of Lactobacillus plantarum strain RI-513 (Tjmoutinho/Lactobacillus), a genome-scale metabolic model of Lactiplantibacillus plantarum: 10 reactions and 16 genes.
The model file names no subsystems; reactions are grouped by the subsystem or pathway that their identifiers have in BiGG, VMH, KEGG or MetaCyc, so a group may be only a fragment of its pathway.

1. ATP:alpha-D-glucose-1-phosphate adenylyltransferase, EC 2.7.7.27
   ATP + Glucose-1-phosphate <-> PPi + ADPglucose  (cytosol)
   Genes: (1590_._382_._peg_._731 or 1590_._382_._peg_._732) and 1590_._382_._peg_._733

2. alpha,alpha-Trehalose:orthophosphate beta-D-glucosyltransferase, EC 2.4.1.64
   Phosphate + TRHL <-> D-Glucose + beta-D-Glucose 1-phosphate  (cytosol)
   Genes: 1590_._382_._peg_._1880 or 1590_._382_._peg_._3071

3. Maltose:phosphate 1-beta-D-glucosyltransferase, EC 2.4.1.8
   Phosphate + Maltose <-> D-Glucose + beta-D-Glucose 1-phosphate  (cytosol)
   Genes: 1590_._382_._peg_._1880 or 1590_._382_._peg_._3071

4. alpha,alpha-Trehalose-6-phosphate phosphoglucohydrolase, EC 3.2.1.122, 3.2.1.93
   H2O + Trehalose 6-phosphate <-> D-Glucose + D-glucose-6-phosphate  (cytosol)
   Genes: 1590_._382_._peg_._300 or 1590_._382_._peg_._807

5. Maltodextrin glucosidase (maltotriose), EC 2.4.1.8, 3.2.1.20
   H2O + Amylotriose <-> D-Glucose + Maltose  (cytosol)
   Genes: 1590_._382_._peg_._1873 or 1590_._382_._peg_._1887 or 1590_._382_._peg_._2376

6. maltose glucohydrolase, EC 3.2.1.20
   H2O + Maltose -> 2 D-Glucose  (cytosol)
   Genes: (1590_._382_._peg_._1873 or 1590_._382_._peg_._1887 or 1590_._382_._peg_._2376) or 1590_._382_._peg_._583 or 1590_._382_._peg_._659

7. beta-D-Glucose 1-phosphate 1,6-phosphomutase, EC 5.4.2.6
   beta-D-Glucose 1-phosphate <-> beta-D-Glucose 6-phosphate  (cytosol)
   Genes: (1590_._382_._peg_._739 or 1590_._382_._peg_._767) or (1590_._382_._peg_._739 or 1590_._382_._peg_._767)

8. cellobiose glucohydrolase, EC 3.2.1.21
   H2O + CELB -> 2 beta-D-Glucose  (cytosol)
   Genes: 1590_._382_._peg_._657

9. 3-phospho-D-glyceroyl-phosphate:alpha-D-glucose-1-phosphate 6-phosphotransferase, EC 2.7.1.106
   H+ + Glucose-1-phosphate + 1,3-Bisphospho-D-glycerate <-> 3-Phosphoglycerate + alpha-D-glucose-1,6-biphosphate  (cytosol)
   Genes: 1590_._382_._peg_._2625

10. cellobiose glucohydrolase, EC 3.2.1.21, 3.2.1.74
   H2O + CELB -> 2 D-Glucose  (cytosol)
   Genes: 1590_._382_._peg_._657

Subsystem: Starch and sucrose metabolism